One subsystem of 195.2559 (emmamglass/ProbioticsAndWomensHealth), a genome-scale metabolic model of Campylobacter coli: 8 reactions and 7 genes.
The model file names no subsystems; reactions are grouped by the subsystem or pathway that their identifiers have in BiGG, VMH, KEGG or MetaCyc, so a group may be only a fragment of its pathway.
Gene identifiers with a prefix, such as ccc:G157_02410, appear to be sequence matches in KEGG and can belong to other species.

1. 3,4-Dihydroxy-2-butanone 4-phosphate synthase, EC 4.1.99.12
   D-Ribulose5-phosphate => Formate + H+ + 3-4-dihydroxy-2-butanone4-phosphate  (cytosol)
   Genes: ccc:G157_02410

2. 5-amino-6-(D-ribitylamino)uracil butanedionetransferase, EC 2.5.1.78
   3-4-dihydroxy-2-butanone4-phosphate + 4--1-D-Ribitylamino-5-aminouracil => 2 H2O + Phosphate + H+ + 6-7-Dimethyl-8--1-D-ribityllumazine  (cytosol)
   Genes: ccc:G157_06725

3. 6,7-Dimethyl-8-(1-D-ribityl)lumazine:6,7-dimethyl-8-(1-D-ribityl), EC 2.5.1.9
   2 6-7-Dimethyl-8--1-D-ribityllumazine + H+ => Riboflavin + 4--1-D-Ribitylamino-5-aminouracil  (cytosol)
   Genes: ccc:G157_02820

4. ATP:riboflavin 5'-phosphotransferase, EC 2.7.1.26
   ATP + Riboflavin <=> ADP + FMN  (cytosol)
   Genes: sbr:SY1_23010 or ccc:G157_02495

5. ATP:FMN adenylyltransferase, EC 2.7.7.2
   ATP + FMN => PPi + FAD  (cytosol)
   Genes: sbr:SY1_23010 or ccc:G157_02495

6. GTP 7,8-8,9-dihydrolase (diphosphate-forming), EC 3.5.4.25
   3 H2O + GTP => 2,5-Diamino-6-(5'-phosphoribosylamino)-4-pyrimidineone + PPi + Formate + 3 H+  (cytosol)
   Genes: ccc:G157_02410 or ccc:G157_04010

7. 2,5-Diamino-6-hydroxy-4-(5-phosphoribosylamino)-pyrimidine 2-aminohydrolase, EC 3.5.4.26
   H2O + H+ + 2,5-Diamino-6-(5'-phosphoribosylamino)-4-pyrimidineone => 5-Amino-6--5-phosphoribosylaminouracil + NH3  (cytosol)
   Genes: ccc:G157_00695

8. 5-Amino-6-(5-Phosphoribitylamino)Uracil:Nadp+ 1'-Oxidoreductase, EC 1.1.1.193
   5-Amino-6--5-phosphoribitylaminouracil + NADP <=> NADPH + H+ + 5-Amino-6--5-phosphoribosylaminouracil  (cytosol)
   Genes: ccc:G157_00695

Subsystem: Riboflavin metabolism